Phenylalanine metabolism in Clostridium sp. CAG:127
Subsystem of 1262774.0 (lanl/friendlyNets), a genome-scale metabolic model of Clostridium sp. CAG:127. It holds 3 reactions and 8 genes.
The model file names no subsystems; reactions are grouped by the subsystem or pathway that their identifiers have in BiGG, VMH, KEGG or MetaCyc, so a group may be only a fragment of its pathway.

1. acetaldehyde:NAD+ oxidoreductase (CoA-acetylating), EC 1.2.1.10
   Acetaldehyde + NAD + CoA <-> NADH + Acetyl-CoA + H+  (cytosol)
   Genes: CCZ06609.1 or CCZ07740.1 or CCZ08508.1

2. 4-hydroxy-2-oxopentanoate pyruvate-lyase (acetaldehyde-forming), EC 4.1.3.39
   Pyruvate + Acetaldehyde <-> 4-Hydroxy-2-oxovalerate  (cytosol)
   Genes: CCZ08765.1

3. L-Phenylalanine:2-oxoglutarate aminotransferase, EC 2.6.1.1, 2.6.1.5, 2.6.1.57
   2-Oxoglutarate + L-Phenylalanine <-> L-Glutamate + Phenylpyruvate  (cytosol)
   Genes: CCZ06366.1 or CCZ07877.1 or CCZ06498.1 or CCZ07877.1 or CCZ07345.1